Steroid biosynthesis in an organism or community that the file does not name
Subsystem of Aspergillus_nidulans.ASM1142v1-M--35.009554676422326 (zoey-rw/soil_microbe_GEMs), a genome-scale metabolic model of an organism or community that the file does not name. It holds 10 reactions and 6 genes.
The model file names no subsystems; reactions are grouped by the subsystem or pathway that their identifiers have in BiGG, VMH, KEGG or MetaCyc, so a group may be only a fragment of its pathway.

reaction | equation | compartment | EC | gene rule | PMID
UF00065_R: sterol-4alpha-carboxylate 3-dehydrogenase (1.1.1.170) | 4beta-methylzymosterol-4alpha-carboxylate + NADP(3-) => 3-dehydro-4alpha-methylzymosterol + CO2 + NADPH(4-) | endoplasmic reticulum | 1.1.1.170 | CBF79660 | -
UF00104_R: 4alpha-methylzymosterol:NADP+ 3-oxidoreductase (1.1.1.270) | 3-dehydro-4alpha-methylzymosterol + H+ + NADPH(4-) => 4alpha-methylzymosterol + NADP(3-) | endoplasmic reticulum | 1.1.1.270 | CBF81614 | -
UF00602_R: 4.4-dimethyl-5a-cholesta-8.24-dien-3b-ol:NADP+ D14-oxidoreductase (1.3.1.70) | 4,4-dimethyl-5alpha-cholesta-8,14,24-trien-3beta-ol + H+ + NADPH(4-) => 14-demethyllanosterol + NADP(3-) | endoplasmic reticulum | 1.3.1.70 | CBF74719 | -
UF00428_CR: methylsterol monooxygenase (1.14.18.9) | 14-demethyllanosterol [endoplasmic reticulum] + 2 ferrocytochrome b5 [cytosol] + 2 H+ [endoplasmic reticulum] + dioxygen [endoplasmic reticulum] => 4alpha-hydroxymethyl-4beta-methyl-5alpha-cholesta-8,24-dien-3beta-ol [endoplasmic reticulum] + 2 ferricytochrome b5 [cytosol] + H2O [endoplasmic reticulum] | several | 1.14.18.9 | CBF79344 or CBF84688 | -
UF00604_C: (1.3.1.72) | zymosterol + NADPH(4-) + H+ <=> zymostenol + NADP(3-) | cytosol | 1.3.1.72 | - | -
UF00605_C: lanosterol D24-reductase (1.3.1.72) | lathosterol + NADP(3-) <=> 5alpha-cholesta-7,24-dien-3beta-ol + NADPH(4-) + H+ | cytosol | 1.3.1.72 | - | -
UF02874_C: incomplete | 5alpha-cholesta-7,24-dien-3beta-ol + 2 ferrocytochrome b5 + dioxygen + 2 H+ => 7-dehydrodesmosterol + 2 ferricytochrome b5 + 2 H2O | cytosol | - | - | -
UF02875_C: incomplete | 7-dehydrodesmosterol + NADH(2-) + H+ => desmosterol + NAD(1-) | cytosol | - | - | -
UF00607_C: cholesterol:NADP+ Delta24-oxidoreductase (1.3.1.72) | desmosterol + NADPH(4-) + H+ => cholesterol + NADP(3-) | cytosol | 1.3.1.72 | - | -
UF02178_C: 5alpha-Cholest-7-en-3beta-ol delta7-delta8-isomerase (5.3.3.5) | zymostenol => lathosterol | cytosol | 5.3.3.5 | CBF78851 | -